Cardiolipin Biosynthesis CL(i-15:0/i-19:0/i-22:0/24:0) (SMP0526337)

Organism: Mus musculus
Category: Metabolite Pathway / Metabolic

Description:
Cardiolipin (CL) is an important component of the inner mitochondrial membrane where it constitutes about 20% of the total lipid composition. It is essential for the optimal function of numerous enzymes that are involved in mitochondrial energy metabolism (Wikipedia). Cardiolipin biosynthesis occurs mainly in the mitochondria, but there also exists an alternative synthesis route for CDP-diacylglycerol that takes place in the endoplasmic reticulum. This second route may supplement this pathway. All membrane-localized enzymes are coloured dark green in the image. First, dihydroxyacetone phosphate (or glycerone phosphate) from glycolysis is used by the cytosolic enzyme glycerol-3-phosphate dehydrogenase [NAD(+)] to synthesize sn-glycerol 3-phosphate. Second, the mitochondrial outer membrane enzyme glycerol-3-phosphate acyltransferase esterifies an acyl-group to the sn-1 position of sn-glycerol 3-phosphate to form 1-acyl-sn-glycerol 3-phosphate (lysophosphatidic acid or LPA). Third, the enzyme 1-acyl-sn-glycerol-3-phosphate acyltransferase converts LPA into phosphatidic acid (PA or 1,2-diacyl-sn-glycerol 3-phosphate) by esterifying an acyl-group to the sn-2 position of the glycerol backbone. PA is then transferred to the inner mitochondrial membrane to continue cardiolipin synthesis. Fourth, magnesium-dependent phosphatidate cytidylyltransferase catalyzes the conversion of PA into CDP-diacylglycerol. Fifth, CDP-diacylglycerol--glycerol-3-phosphate 3-phosphatidyltransferase synthesizes phosphatidylglycerophosphate (PGP). Sixth, phosphatidylglycerophosphatase and protein-tyrosine phosphatase dephosphorylates PGP to form phosphatidylglycerol (PG). Last, cardiolipin synthase catalyzes the synthesis of cardiolipin by transferring a phosphatidyl group from a second CDP-diacylglycerol to PG. It requires a divalent metal cation cofactor.

Proteins:
Glycerol-3-phosphate dehydrogenase [NAD(+)], cytoplasmic (Gpd1, P13707); Glycerol-3-phosphate dehydrogenase [NAD(+)], cytoplasmic (Gpd1, Q5DTS5); 1-Acyl-sn-glycerol-3-phosphate acyltransferase epsilon (Agpat5, Q9D1E8); 1-acyl-sn-glycerol-3-phosphate acyltransferase epsilon (Agpat5, Q8CGN6); Phosphatidate cytidylyltransferase 2 (Cds2, Q99L43); Phosphatidate cytidylyltransferase 2 (Cds2, Q6NSU1); CDP-diacylglycerol--glycerol-3-phosphate 3-phosphatidyltransferase, mitochondrial (Pgs1, Q8BHF7); CDP-diacylglycerol--glycerol-3-phosphate 3-phosphatidyltransferase, mitochondrial (Pgs1, Q8R4R7); Phosphatidylglycerophosphatase and protein-tyrosine phosphatase 1 (Ptpmt1, Q66GT5); Phosphatidylglycerophosphatase and protein-tyrosine phosphatase 1 (Ptpmt1, Q9D622); Glycerol-3-phosphate acyltransferase; Cardiolipin synthase

Genes in the diagram:
Gpam, Crls1

Metabolites:
CDP-DG(i-15:0/i-19:0); Coenzyme A; Cytidine monophosphate; Cytidine triphosphate; Dihydroxyacetone phosphate; Glycerol 3-phosphate; Hydrogen Ion; Isononadecanoyl-CoA; Isopentadecanoyl-CoA; LysoPA(i-15:0/0:0); NAD; NADH; PG(16:0/16:0); Phosphate; Pyrophosphate; Water

Reactions among these elements:
1. Dihydroxyacetone phosphate + NADH => Glycerol 3-phosphate + NAD; enzyme: Glycerol-3-phosphate dehydrogenase [NAD(+)], cytoplasmic (Gpd1)
2. Isopentadecanoyl-CoA + Glycerol 3-phosphate => Coenzyme A + LysoPA(i-15:0/0:0); enzyme: Glycerol-3-phosphate acyltransferase

References:
PMID 3027100, PMID 3755721, PMID 3015943, PMID 1721057, PMID 16682971, PMID 16141072